One subsystem of Model Exported from COBRA Toolbox (emilpaulitz/PCM), a genome-scale metabolic model of an organism or community that the file does not name: 5 reactions and 1 gene.

1. D-glucono-1,5-lactone lactonohydrolase, EC 3.1.1.17
   H2O, water + D-Glucono-1,5-lactone + 0.447453 prot_standard -> D-Gluconic acid  (chloroplast)
   Note: Evidence and GPR from Uniprot or BRENDA

2. Phosphoglucomutase, EC 5.4.2.2
   beta-D-glucose 6-phosphate + 0.0396001 prot_G01260 -> Glucose 1-phosphate  (chloroplast)
   Genes: ATZin9_5G50290

3. Phosphoglucomutase (reversible), EC 5.4.2.2
   Glucose 1-phosphate + 0.116747 prot_G01260 -> beta-D-glucose 6-phosphate  (chloroplast)
   Genes: ATZin9_5G50290

4. alpha-D-glucose 1,6-phosphomutase, EC 5.4.2.2
   2 H+, proton + Glucose 1-phosphate + 0.116747 prot_G01260 -> D-Glucose 6-phosphate  (chloroplast)
   Genes: ATZin9_5G50290

5. alpha-D-glucose 1,6-phosphomutase (reversible), EC 5.4.2.2
   D-Glucose 6-phosphate + 0.0396001 prot_G01260 -> 2 H+, proton + Glucose 1-phosphate  (chloroplast)
   Genes: ATZin9_5G50290

Subsystem: MetaCyc:glucose and glucose-1-phosphate degradation